Generic genome-scale metabolic model of Homo sapiens (WalhoutLab/eFPA): Transport reactions (part 5 of 19)
Organism: Homo sapiens
4208 reactions and 606 genes.

reaction | equation | compartment | EC | gene rule | PMID
HMR_5477 | alanine [cytosol] + phenylalanine [extracellular] <=> alanine [extracellular] + phenylalanine [cytosol] | several | - | SLC7A5 | 14770309, 14770310
HMR_5478 | alanine [cytosol] + tyrosine [extracellular] <=> alanine [extracellular] + tyrosine [cytosol] | several | - | SLC7A5 | 14770309, 14770310
HMR_5479 | alanine [cytosol] + cysteine [extracellular] <=> alanine [extracellular] + cysteine [cytosol] | several | - | SLC7A5 | 14770309, 14770310
HMR_5480 | alanine [cytosol] + leucine [extracellular] <=> alanine [extracellular] + leucine [cytosol] | several | - | SLC7A5 | 14770309, 14770310
HMR_5481 | alanine [cytosol] + proline [extracellular] <=> alanine [extracellular] + proline [cytosol] | several | - | SLC7A5 | 14770309, 14770310
HMR_5482 | alanine [cytosol] + asparagine [extracellular] <=> alanine [extracellular] + asparagine [cytosol] | several | - | SLC7A5 | 14770309, 14770310
HMR_5483 | alanine [cytosol] + valine [extracellular] <=> alanine [extracellular] + valine [cytosol] | several | - | SLC7A5 | 14770309, 14770310
HMR_5484 | alanine [cytosol] + threonine [extracellular] <=> alanine [extracellular] + threonine [cytosol] | several | - | SLC7A5 | 14770309, 14770310
HMR_5485 | alanine [cytosol] + homoserine [extracellular] <=> alanine [extracellular] + homoserine [cytosol] | several | - | SLC7A5 | 14770309, 14770310
HMR_5486 | alanine [cytosol] + isoleucine [extracellular] <=> alanine [extracellular] + isoleucine [cytosol] | several | - | SLC7A5 | 14770309, 14770310
HMR_5602 | alanine [extracellular] + glycine [cytosol] + Na+ [extracellular] => alanine [cytosol] + glycine [extracellular] + Na+ [cytosol] | several | - | SLC7A6 or SLC7A5 | 14770309, 14770310
HMR_5587 | alanine [cytosol] + glycine [extracellular] + Na+ [extracellular] => alanine [extracellular] + glycine [cytosol] + Na+ [cytosol] | several | - | SLC7A6 or SLC7A5 | 14770309, 14770310
HMR_5603 | alanine [extracellular] + glutamine [cytosol] + Na+ [extracellular] => alanine [cytosol] + glutamine [extracellular] + Na+ [cytosol] | several | - | SLC7A6 or SLC1A5 | 14770309, 14770310
HMR_5618 | alanine [cytosol] + glutamine [extracellular] + Na+ [extracellular] => alanine [extracellular] + glutamine [cytosol] + Na+ [cytosol] | several | - | SLC7A6 or SLC1A5 | 14770309, 14770310
HMR_5604 | alanine [extracellular] + Na+ [extracellular] + serine [cytosol] => alanine [cytosol] + Na+ [cytosol] + serine [extracellular] | several | - | SLC7A6 or SLC1A5 or SLC1A4 | 14770309, 14770310
HMR_5633 | alanine [cytosol] + Na+ [extracellular] + serine [extracellular] => alanine [extracellular] + Na+ [cytosol] + serine [cytosol] | several | - | SLC7A6 or SLC1A5 or SLC1A4 | 14770309, 14770310
HMR_5605 | alanine [extracellular] + methionine [cytosol] + Na+ [extracellular] => alanine [cytosol] + methionine [extracellular] + Na+ [cytosol] | several | - | SLC7A6 or SLC7A5 | 14770309, 14770310
HMR_5648 | alanine [cytosol] + methionine [extracellular] + Na+ [extracellular] => alanine [extracellular] + methionine [cytosol] + Na+ [cytosol] | several | - | SLC7A6 or SLC7A5 | 14770309, 14770310
HMR_5606 | alanine [extracellular] + Na+ [extracellular] + tryptophan [cytosol] => alanine [cytosol] + Na+ [cytosol] + tryptophan [extracellular] | several | - | SLC7A6 or SLC7A5 | 14770309, 14770310
HMR_5663 | alanine [cytosol] + Na+ [extracellular] + tryptophan [extracellular] => alanine [extracellular] + Na+ [cytosol] + tryptophan [cytosol] | several | - | SLC7A6 or SLC7A5 | 14770309, 14770310
HMR_5607 | alanine [extracellular] + Na+ [extracellular] + phenylalanine [cytosol] => alanine [cytosol] + Na+ [cytosol] + phenylalanine [extracellular] | several | - | SLC7A6 or SLC7A5 | 14770309, 14770310
HMR_5678 | alanine [cytosol] + Na+ [extracellular] + phenylalanine [extracellular] => alanine [extracellular] + Na+ [cytosol] + phenylalanine [cytosol] | several | - | SLC7A6 | 14770309, 14770310
HMR_5608 | alanine [extracellular] + Na+ [extracellular] + tyrosine [cytosol] => alanine [cytosol] + Na+ [cytosol] + tyrosine [extracellular] | several | - | SLC7A6 or SLC7A5 | 14770309, 14770310
HMR_5693 | alanine [cytosol] + Na+ [extracellular] + tyrosine [extracellular] => alanine [extracellular] + Na+ [cytosol] + tyrosine [cytosol] | several | - | SLC7A6 | 14770309, 14770310
HMR_5609 | alanine [extracellular] + cysteine [cytosol] + Na+ [extracellular] => alanine [cytosol] + cysteine [extracellular] + Na+ [cytosol] | several | - | SLC7A6 or SLC1A5 or SLC1A4 | 14770309, 14770310
HMR_5708 | alanine [cytosol] + cysteine [extracellular] + Na+ [extracellular] => alanine [extracellular] + cysteine [cytosol] + Na+ [cytosol] | several | - | SLC7A6 or SLC1A5 or SLC1A4 | 14770309, 14770310
HMR_5610 | alanine [extracellular] + leucine [cytosol] + Na+ [extracellular] => alanine [cytosol] + leucine [extracellular] + Na+ [cytosol] | several | - | SLC7A6 or SLC7A5 | 14770309, 14770310
HMR_5723 | alanine [cytosol] + leucine [extracellular] + Na+ [extracellular] => alanine [extracellular] + leucine [cytosol] + Na+ [cytosol] | several | - | SLC7A6 | 14770309, 14770310
HMR_5611 | alanine [extracellular] + Na+ [extracellular] + proline [cytosol] => alanine [cytosol] + Na+ [cytosol] + proline [extracellular] | several | - | SLC7A6 or SLC7A5 | 14770309, 14770310
HMR_5738 | alanine [cytosol] + Na+ [extracellular] + proline [extracellular] => alanine [extracellular] + Na+ [cytosol] + proline [cytosol] | several | - | SLC7A6 | 14770309, 14770310
HMR_5612 | alanine [extracellular] + asparagine [cytosol] + Na+ [extracellular] => alanine [cytosol] + asparagine [extracellular] + Na+ [cytosol] | several | - | SLC7A6 or SLC1A5 | 14770309, 14770310
HMR_5753 | alanine [cytosol] + asparagine [extracellular] + Na+ [extracellular] => alanine [extracellular] + asparagine [cytosol] + Na+ [cytosol] | several | - | SLC7A6 or SLC1A5 | 14770309, 14770310
HMR_5613 | alanine [extracellular] + Na+ [extracellular] + valine [cytosol] => alanine [cytosol] + Na+ [cytosol] + valine [extracellular] | several | - | SLC7A6 or SLC7A5 | 14770309, 14770310
HMR_5768 | alanine [cytosol] + Na+ [extracellular] + valine [extracellular] => alanine [extracellular] + Na+ [cytosol] + valine [cytosol] | several | - | SLC7A6 | 14770309, 14770310
HMR_5614 | alanine [extracellular] + Na+ [extracellular] + threonine [cytosol] => alanine [cytosol] + Na+ [cytosol] + threonine [extracellular] | several | - | SLC7A6 or SLC1A5 or SLC1A4 | 14770309, 14770310
HMR_5783 | alanine [cytosol] + Na+ [extracellular] + threonine [extracellular] => alanine [extracellular] + Na+ [cytosol] + threonine [cytosol] | several | - | SLC7A6 or SLC1A5 or SLC1A4 | 14770309, 14770310
HMR_5615 | alanine [extracellular] + homoserine [cytosol] + Na+ [extracellular] => alanine [cytosol] + homoserine [extracellular] + Na+ [cytosol] | several | - | SLC7A6 or SLC7A5 | 14770309, 14770310
HMR_5798 | alanine [cytosol] + homoserine [extracellular] + Na+ [extracellular] => alanine [extracellular] + homoserine [cytosol] + Na+ [cytosol] | several | - | SLC7A6 | 14770309, 14770310
HMR_5616 | alanine [extracellular] + isoleucine [cytosol] + Na+ [extracellular] => alanine [cytosol] + isoleucine [extracellular] + Na+ [cytosol] | several | - | SLC7A6 or SLC7A5 | 14770309, 14770310
HMR_5813 | alanine [cytosol] + isoleucine [extracellular] + Na+ [extracellular] => alanine [extracellular] + isoleucine [cytosol] + Na+ [cytosol] | several | - | SLC7A6 | 14770309, 14770310
HMR_5832 | alanine [extracellular] + lysine [cytosol] + Na+ [extracellular] => alanine [cytosol] + lysine [extracellular] + Na+ [cytosol] | several | - | SLC7A6 | 14770309, 14770310
HMR_5908 | alanine [cytosol] + lysine [extracellular] => alanine [extracellular] + lysine [cytosol] | several | - | SLC7A9 and SLC7A6 and SLC3A1 | 14770309, 14770310
HMR_5833 | alanine [extracellular] + arginine [cytosol] + Na+ [extracellular] => alanine [cytosol] + arginine [extracellular] + Na+ [cytosol] | several | - | SLC7A6 | 14770309, 14770310
HMR_5924 | alanine [cytosol] + arginine [extracellular] => alanine [extracellular] + arginine [cytosol] | several | - | SLC7A9 and SLC7A6 and SLC3A1 | 14770309, 14770310
HMR_5834 | alanine [extracellular] + Na+ [extracellular] + ornithine [cytosol] => alanine [cytosol] + Na+ [cytosol] + ornithine [extracellular] | several | - | SLC7A6 | 14770309, 14770310
HMR_5940 | alanine [cytosol] + ornithine [extracellular] => alanine [extracellular] + ornithine [cytosol] | several | - | SLC7A9 and SLC7A6 and SLC3A1 | 14770309, 14770310
HMR_5835 | alanine [extracellular] + histidine [cytosol] + Na+ [extracellular] => alanine [cytosol] + histidine [extracellular] + Na+ [cytosol] | several | - | SLC7A6 | 14770309, 14770310
HMR_5956 | alanine [cytosol] + histidine [extracellular] => alanine [extracellular] + histidine [cytosol] | several | - | SLC7A9 and SLC7A6 and SLC3A1 | 14770309, 14770310
HMR_5836 | alanine [extracellular] + citrulline [cytosol] + Na+ [extracellular] => alanine [cytosol] + citrulline [extracellular] + Na+ [cytosol] | several | - | SLC7A6 | 14770309, 14770310
HMR_5972 | alanine [cytosol] + citrulline [extracellular] => alanine [extracellular] + citrulline [cytosol] | several | - | SLC7A9 and SLC7A6 and SLC3A1 | 14770309, 14770310
HMR_6372 | alanine [extracellular] + H+ [extracellular] => alanine [cytosol] + H+ [cytosol] | several | - | SLC36A1 or SLC36A4 or SLC36A3 or SLC36A2 | 12748860
HMR_5113 | alanine [cytosol] => alanine [mitochondria] | several | - | SFXN1 | 30442778
HMR 4790 | alanine [cytosol] <=> alanine [peroxisome] | several | - | - | -
L-Alanine Reversible Transport via Proton Symport, Lysosomal | alanine [lysosome] + H+ [lysosome] <=> alanine [cytosol] + H+ [cytosol] | several | - | SLC36A1 | 11390972, 11959859
Hydrolysis of Alanylalanine | H2O + D-Alanyl-D-Alanine <=> 2 alanine | cytosol | - | CNDP2 or CNDP1 | 6993048, 4919261, 20178671, 12473676
Transport of L-Cystine in Exchange of L-Alanine by B0, +At Transporter | alanine [cytosol] + cystine [extracellular] => alanine [extracellular] + cystine [cytosol] | several | - | SLC7A9 and SLC3A1 | 10958334, 19184091, 18195088, 11546643
HMR 9605 | alanine [extracellular] + H+ [cytosol] + Na+ [extracellular] => alanine [cytosol] + H+ [extracellular] + Na+ [cytosol] | several | - | SLC38A5 | -
Transport of Alanine by Y+Lat1 Or Y+Lat2 with Symporter of H | alanine [extracellular] + arginine [cytosol] + H+ [extracellular] => alanine [cytosol] + arginine [extracellular] + H+ [cytosol] | several | - | (SLC7A6 and SLC3A2) or (SLC7A7 and SLC3A2) | 11546643, 18195088
HMR_5068 | arginine [extracellular] => arginine [cytosol] | several | - | SLC7A2 or SLC38A4 or SLC7A1 or SLC7A3 | 17466261, 7718542, 10049700, 10072483, 10391915, 10574970, 11004451, 11311135, 11389679, 11557028, 11564694, 11742812, 11827462, 12117417, 12824232, 14574404, 14770310, 7690540, 9751058, 9759917, 12883891, 16288981, 1904693, 4424190, 6432599, 9868191, 15465786, 16082501
HMR_5578 | arginine [cytosol] + lysine [extracellular] <=> arginine [extracellular] + lysine [cytosol] | several | - | SLC7A6 or SLC7A5 or SLC3A2 | 14770309, 14770310
HMR_5582 | arginine [cytosol] + ornithine [extracellular] <=> arginine [extracellular] + ornithine [cytosol] | several | - | SLC7A6 or SLC7A5 | 14770309, 14770310
HMR_5583 | arginine [cytosol] + histidine [extracellular] <=> arginine [extracellular] + histidine [cytosol] | several | - | SLC7A6 or SLC7A5 | 14770309, 14770310
HMR_5584 | arginine [cytosol] + citrulline [extracellular] <=> arginine [extracellular] + citrulline [cytosol] | several | - | SLC7A6 or SLC7A5 | 14770309, 14770310
HMR_5923 | arginine [extracellular] + glycine [cytosol] => arginine [cytosol] + glycine [extracellular] | several | - | SLC7A9 and SLC7A6 and SLC3A1 | 14770309, 14770310
HMR_5828 | arginine [cytosol] + glycine [extracellular] + Na+ [extracellular] => arginine [extracellular] + glycine [cytosol] + Na+ [cytosol] | several | - | SLC7A6 | 14770309, 14770310
HMR_5925 | arginine [extracellular] + glutamine [cytosol] => arginine [cytosol] + glutamine [extracellular] | several | - | SLC7A9 and SLC7A6 and SLC3A1 | 14770309, 14770310
HMR_5838 | arginine [cytosol] + glutamine [extracellular] + Na+ [extracellular] => arginine [extracellular] + glutamine [cytosol] + Na+ [cytosol] | several | - | SLC7A6 | 14770309, 14770310
HMR_5926 | arginine [extracellular] + serine [cytosol] => arginine [cytosol] + serine [extracellular] | several | - | SLC7A9 and SLC7A6 and SLC3A1 | 14770309, 14770310
HMR_5843 | arginine [cytosol] + Na+ [extracellular] + serine [extracellular] => arginine [extracellular] + Na+ [cytosol] + serine [cytosol] | several | - | SLC7A6 | 14770309, 14770310
HMR_5927 | arginine [extracellular] + methionine [cytosol] => arginine [cytosol] + methionine [extracellular] | several | - | SLC7A9 and SLC7A6 and SLC3A1 | 14770309, 14770310
HMR_5848 | arginine [cytosol] + methionine [extracellular] + Na+ [extracellular] => arginine [extracellular] + methionine [cytosol] + Na+ [cytosol] | several | - | SLC7A6 | 14770309, 14770310
HMR_5928 | arginine [extracellular] + tryptophan [cytosol] => arginine [cytosol] + tryptophan [extracellular] | several | - | SLC7A9 and SLC7A6 and SLC3A1 | 14770309, 14770310
HMR_5853 | arginine [cytosol] + Na+ [extracellular] + tryptophan [extracellular] => arginine [extracellular] + Na+ [cytosol] + tryptophan [cytosol] | several | - | SLC7A6 | 14770309, 14770310
HMR_5929 | arginine [extracellular] + phenylalanine [cytosol] => arginine [cytosol] + phenylalanine [extracellular] | several | - | SLC7A9 and SLC7A6 and SLC3A1 | 14770309, 14770310
HMR_5858 | arginine [cytosol] + Na+ [extracellular] + phenylalanine [extracellular] => arginine [extracellular] + Na+ [cytosol] + phenylalanine [cytosol] | several | - | SLC7A6 | 14770309, 14770310
HMR_5930 | arginine [extracellular] + tyrosine [cytosol] => arginine [cytosol] + tyrosine [extracellular] | several | - | SLC7A9 and SLC7A6 and SLC3A1 | 14770309, 14770310
HMR_5863 | arginine [cytosol] + Na+ [extracellular] + tyrosine [extracellular] => arginine [extracellular] + Na+ [cytosol] + tyrosine [cytosol] | several | - | SLC7A6 | 14770309, 14770310
HMR_5931 | arginine [extracellular] + cysteine [cytosol] => arginine [cytosol] + cysteine [extracellular] | several | - | SLC7A9 and SLC7A6 and SLC3A1 | 14770309, 14770310
HMR_5868 | arginine [cytosol] + cysteine [extracellular] + Na+ [extracellular] => arginine [extracellular] + cysteine [cytosol] + Na+ [cytosol] | several | - | SLC7A6 | 14770309, 14770310
HMR_5932 | arginine [extracellular] + leucine [cytosol] => arginine [cytosol] + leucine [extracellular] | several | - | SLC7A9 and SLC7A6 and SLC3A1 | 14770309, 14770310
HMR_5873 | arginine [cytosol] + leucine [extracellular] + Na+ [extracellular] => arginine [extracellular] + leucine [cytosol] + Na+ [cytosol] | several | - | SLC7A6 or SLC7A7 or SLC3A2 | 14770309, 14770310
HMR_5933 | arginine [extracellular] + proline [cytosol] => arginine [cytosol] + proline [extracellular] | several | - | SLC7A9 and SLC7A6 and SLC3A1 | 14770309, 14770310
HMR_5878 | arginine [cytosol] + Na+ [extracellular] + proline [extracellular] => arginine [extracellular] + Na+ [cytosol] + proline [cytosol] | several | - | SLC7A6 | 14770309, 14770310
HMR_5934 | arginine [extracellular] + asparagine [cytosol] => arginine [cytosol] + asparagine [extracellular] | several | - | SLC7A9 and SLC7A6 and SLC3A1 | 14770309, 14770310
HMR_5883 | arginine [cytosol] + asparagine [extracellular] + Na+ [extracellular] => arginine [extracellular] + asparagine [cytosol] + Na+ [cytosol] | several | - | SLC7A6 | 14770309, 14770310
HMR_5935 | arginine [extracellular] + valine [cytosol] => arginine [cytosol] + valine [extracellular] | several | - | SLC7A9 and SLC7A6 and SLC3A1 | 14770309, 14770310
HMR_5888 | arginine [cytosol] + Na+ [extracellular] + valine [extracellular] => arginine [extracellular] + Na+ [cytosol] + valine [cytosol] | several | - | SLC7A6 | 14770309, 14770310
HMR_5936 | arginine [extracellular] + threonine [cytosol] => arginine [cytosol] + threonine [extracellular] | several | - | SLC7A9 and SLC7A6 and SLC3A1 | 14770309, 14770310
HMR_5893 | arginine [cytosol] + Na+ [extracellular] + threonine [extracellular] => arginine [extracellular] + Na+ [cytosol] + threonine [cytosol] | several | - | SLC7A6 | 14770309, 14770310
HMR_5937 | arginine [extracellular] + homoserine [cytosol] => arginine [cytosol] + homoserine [extracellular] | several | - | SLC7A9 and SLC7A6 and SLC3A1 | 14770309, 14770310
HMR_5898 | arginine [cytosol] + homoserine [extracellular] + Na+ [extracellular] => arginine [extracellular] + homoserine [cytosol] + Na+ [cytosol] | several | - | SLC7A6 | 14770309, 14770310
HMR_5938 | arginine [extracellular] + isoleucine [cytosol] => arginine [cytosol] + isoleucine [extracellular] | several | - | SLC7A9 and SLC7A6 and SLC3A1 | 14770309, 14770310
HMR_5903 | arginine [cytosol] + isoleucine [extracellular] + Na+ [extracellular] => arginine [extracellular] + isoleucine [cytosol] + Na+ [cytosol] | several | - | SLC7A6 | 14770309, 14770310
HMR_8629 | arginine [extracellular] + Na+ [extracellular] => arginine [cytosol] + Na+ [cytosol] | several | - | SLC6A14 | -
HMR_6299 | arginine [cytosol] + lysine [mitochondria] + H+ [inner mitochondria] => arginine [mitochondria] + H+ [mitochondria] + lysine [cytosol] | several | - | SLC25A2 | 14598172
HMR_6300 | arginine [mitochondria] + lysine [cytosol] + H+ [inner mitochondria] => arginine [cytosol] + H+ [mitochondria] + lysine [mitochondria] | several | - | SLC25A2 | 14598172
HMR_6308 | arginine [cytosol] + ornithine [mitochondria] + H+ [inner mitochondria] => arginine [mitochondria] + H+ [mitochondria] + ornithine [cytosol] | several | - | SLC25A15 or SLC25A2 | 14598172
HMR_6307 | arginine [mitochondria] + ornithine [cytosol] + H+ [inner mitochondria] => arginine [cytosol] + H+ [mitochondria] + ornithine [mitochondria] | several | - | SLC25A15 or SLC25A2 | 14598172
HMR_6310 | arginine [cytosol] + histidine [mitochondria] + H+ [inner mitochondria] => arginine [mitochondria] + H+ [mitochondria] + histidine [cytosol] | several | - | SLC25A2 | 14598172
HMR_6309 | arginine [mitochondria] + H+ [cytosol] + histidine [cytosol] => arginine [cytosol] + H+ [mitochondria] + histidine [mitochondria] | several | - | SLC25A2 | 14598172
HMR_6312 | arginine [cytosol] + citrulline [mitochondria] + H+ [inner mitochondria] => arginine [mitochondria] + citrulline [cytosol] + H+ [mitochondria] | several | - | SLC25A2 | 14598172
HMR_6311 | arginine [mitochondria] + citrulline [cytosol] + H+ [cytosol] => arginine [cytosol] + citrulline [mitochondria] + H+ [mitochondria] | several | - | SLC25A2 | 14598172
HMR_6323 | arginine [cytosol] + H+ [inner mitochondria] => arginine [mitochondria] + H+ [mitochondria] | several | - | SLC25A15 or SLC25A2 | 14598172, 18406340
HMR_6324 | arginine [mitochondria] + H+ [cytosol] => arginine [cytosol] + H+ [mitochondria] | several | - | SLC25A15 or SLC25A2 | 14598172, 8132483
Arginine Mitochondrial Transport via Ornithine Carrier | arginine [cytosol] + H+ [mitochondria] <=> arginine [mitochondria] + H+ [cytosol] | several | 4.3.2.1 | SLC25A15 or SLC25A2 | 14598172
Transport of Glutamine by Y+Lat1 Or Y+Lat2 with Symporter of H | arginine [cytosol] + glutamine [extracellular] + H+ [extracellular] => arginine [extracellular] + glutamine [cytosol] + H+ [cytosol] | several | - | (SLC7A6 and SLC3A2) or (SLC7A7 and SLC3A2) | 11546643, 18195088
HMR_9592 | arginine [extracellular] + chloride [extracellular] + 2 Na+ [extracellular] => arginine [cytosol] + chloride [cytosol] + 2 Na+ [cytosol] | several | - | SLC6A9 or SLC6A14 | -
Transport of L-Histidine by Y+Lat1 Or Y+Lat2 Transporters | arginine [cytosol] + histidine [extracellular] + Na+ [extracellular] => arginine [extracellular] + histidine [cytosol] + Na+ [cytosol] | several | - | (SLC7A6 and SLC3A2) or (SLC7A7 and SLC3A2) | 11546643, 18195088
Arginine Transport by B0At3 | arginine [extracellular] + chloride [extracellular] + Na+ [extracellular] => arginine [cytosol] + chloride [cytosol] + Na+ [cytosol] | several | - | CLTRN and SLC6A18 | -
Transport of Histidine by Y+Lat1 Or Y+Lat2 with Symporter of H | arginine [cytosol] + H+ [extracellular] + histidine [extracellular] => arginine [extracellular] + H+ [cytosol] + histidine [cytosol] | several | - | (SLC7A6 and SLC3A2) or (SLC7A7 and SLC3A2) | 11546643, 18195088
Putrescine Export via Putrescine/Arginine Exchanger | arginine [extracellular] + putrescine [cytosol] => arginine [cytosol] + putrescine [extracellular] | several | 3.6.3.44 | SLC7A7 and SLC3A2 | -
Transport of Leucine by Y+Lat1 Or Y+Lat2 with Symporter of H | arginine [cytosol] + H+ [extracellular] + leucine [extracellular] => arginine [extracellular] + H+ [cytosol] + leucine [cytosol] | several | - | (SLC7A6 and SLC3A2) or (SLC7A7 and SLC3A2) | 11546643, 18195088
Transport by Y+Lat-2 into Extracellular Space | arginine [extracellular] + N1-acetylspermidine [cytosol] => arginine [cytosol] + N1-acetylspermidine [extracellular] | several | - | SLC7A6 and SLC3A2 | 18660501
Transport of Methionine by Y+Lat1 Or Y+Lat2 with Symporter of H | arginine [cytosol] + H+ [extracellular] + methionine [extracellular] => arginine [extracellular] + H+ [cytosol] + methionine [cytosol] | several | - | (SLC7A6 and SLC3A2) or (SLC7A7 and SLC3A2) | 11546643, 18195088
HMR_5073 | methionine [cytosol] => methionine [extracellular] | several | - | (SLC7A8 and SLC3A2) or SLC7A2 or SLC7A5 or SLC36A1 or SLC7A1 or SLC43A1 or SLC7A7 or SLC7A3 or SLC43A2 | 12930836, 16288981, 911815, 10049700, 10574970, 11389679, 11557028, 11564694, 12824232, 14574404
HMR_5324 | methionine [extracellular] + Na+ [extracellular] => methionine [cytosol] + Na+ [cytosol] | several | - | SLC6A15 or SLC38A1 or SLC38A2 or SLC38A4 or SLC6A19 or SLC22A5 or SLC6A14 | 12845534
HMR_5461 | glycine [cytosol] + methionine [extracellular] <=> glycine [extracellular] + methionine [cytosol] | several | - | SLC7A5 | 14770309, 14770310
HMR_5076 | glycine [extracellular] => glycine [cytosol] | several | - | (SLC7A8 and SLC3A2) or SLC7A2 or SLC7A5 or SLC36A1 or SLC7A10 or SLC7A1 or SLC43A1 or SLC7A7 or SLC6A18 or SLC7A3 or SLC43A2 | 12930836, 16288981, 911815, 10049700, 10574970, 11389679, 11557028, 11564694, 12824232, 14574404
HMR_5459 | glutamine [cytosol] + glycine [extracellular] <=> glutamine [extracellular] + glycine [cytosol] | several | - | SLC7A5 | 14770309, 14770310
HMR_5078 | glutamine [cytosol] <=> glutamine [extracellular] | several | - | (SLC7A8 and SLC3A2) or SLC7A2 or SLC7A5 or SLC36A1 or SLC7A1 or SLC43A1 or SLC7A7 or SLC7A3 or SLC43A2 | 12930836, 16288981, 911815, 10049700, 10574970, 11389679, 11557028, 11564694, 12824232, 14574404
HMR_5308 | glutamine [extracellular] + Na+ [extracellular] => glutamine [cytosol] + Na+ [cytosol] | several | - | SLC6A15 or SLC1A5 or SLC38A1 or SLC38A2 or SLC38A4 or SLC6A19 or SLC6A14 | 12845534, 10823827, 11452978, 15632147
HMR_5487 | glutamine [cytosol] + serine [extracellular] <=> glutamine [extracellular] + serine [cytosol] | several | - | SLC7A5 or SLC7A10 or SLC3A2 | 14770309, 14770310
HMR_5310 | glutamine [extracellular] + H+ [cytosol] + 2 Na+ [extracellular] => glutamine [cytosol] + H+ [extracellular] + 2 Na+ [cytosol] | several | - | SLC38A5 or SLC38A3 | -
HMR_5488 | glutamine [cytosol] + methionine [extracellular] <=> glutamine [extracellular] + methionine [cytosol] | several | - | SLC7A5 | 14770309, 14770310
HMR_5489 | glutamine [cytosol] + tryptophan [extracellular] <=> glutamine [extracellular] + tryptophan [cytosol] | several | - | SLC7A5 | 14770309, 14770310
HMR_5490 | glutamine [cytosol] + phenylalanine [extracellular] <=> glutamine [extracellular] + phenylalanine [cytosol] | several | - | SLC7A5 | 14770309, 14770310
HMR_5491 | glutamine [cytosol] + tyrosine [extracellular] <=> glutamine [extracellular] + tyrosine [cytosol] | several | - | SLC7A5 | 14770309, 14770310
HMR_5492 | cysteine [cytosol] + glutamine [extracellular] <=> cysteine [extracellular] + glutamine [cytosol] | several | - | (SLC7A10 and SLC3A2) or (SLC7A5 and SLC3A2) | 14770309, 14770310
HMR_5084 | cysteine [extracellular] => cysteine [cytosol] | several | - | (SLC7A8 and SLC3A2) or SLC7A2 or SLC7A5 or SLC36A1 or SLC7A10 or SLC7A1 or SLC43A1 or SLC7A7 or SLC7A3 or SLC43A2 | 12930836, 16288981, 911815, 10049700, 10574970, 11389679, 11557028, 11564694, 12824232, 14574404
HMR_5465 | cysteine [cytosol] + glycine [extracellular] <=> cysteine [extracellular] + glycine [cytosol] | several | - | (SLC7A8 and SLC3A2) or SLC7A5 | 14770309, 14770310
HMR_5504 | cysteine [cytosol] + serine [extracellular] <=> cysteine [extracellular] + serine [cytosol] | several | - | SLC7A5 | 14770309, 14770310
HMR_5515 | cysteine [cytosol] + methionine [extracellular] <=> cysteine [extracellular] + methionine [cytosol] | several | - | SLC7A5 | 14770309, 14770310
HMR_5525 | cysteine [cytosol] + tryptophan [extracellular] <=> cysteine [extracellular] + tryptophan [cytosol] | several | - | SLC7A5 | 14770309, 14770310
HMR_5534 | cysteine [cytosol] + phenylalanine [extracellular] <=> cysteine [extracellular] + phenylalanine [cytosol] | several | - | SLC7A5 or ABCA1 | 14770309, 14770310
HMR_5542 | cysteine [cytosol] + tyrosine [extracellular] <=> cysteine [extracellular] + tyrosine [cytosol] | several | - | SLC7A5 | 14770309, 14770310
HMR_5550 | cysteine [extracellular] + leucine [cytosol] => cysteine [cytosol] + leucine [extracellular] | several | - | SLC7A9 and SLC3A1 | 14770309, 14770310
HMR_5551 | cysteine [cytosol] + proline [extracellular] <=> cysteine [extracellular] + proline [cytosol] | several | - | SLC7A5 | 14770309, 14770310
HMR_5552 | asparagine [cytosol] + cysteine [extracellular] <=> asparagine [extracellular] + cysteine [cytosol] | several | - | SLC7A5 | 14770309, 14770310
HMR_5088 | asparagine [extracellular] => asparagine [cytosol] | several | - | (SLC7A8 and SLC3A2) or SLC7A2 or SLC7A5 or SLC36A1 or SLC7A1 or SLC43A1 or SLC7A7 or SLC7A3 or SLC43A2 | 12930836, 16288981, 911815, 10049700, 10574970, 11389679, 11557028, 11564694, 12824232, 14574404
HMR_5468 | asparagine [cytosol] + glycine [extracellular] <=> asparagine [extracellular] + glycine [cytosol] | several | - | SLC7A5 | 14770309, 14770310
HMR_5311 | asparagine [extracellular] + Na+ [extracellular] => asparagine [cytosol] + Na+ [cytosol] | several | - | SLC6A15 or SLC38A1 or SLC38A2 or SLC38A4 or SLC6A14 | 12845534, 10823827, 11452978, 15632147
HMR_5495 | asparagine [cytosol] + glutamine [extracellular] <=> asparagine [extracellular] + glutamine [cytosol] | several | - | SLC7A5 | 14770309, 14770310
HMR_5313 | asparagine [extracellular] + H+ [cytosol] + 2 Na+ [extracellular] => asparagine [cytosol] + H+ [extracellular] + 2 Na+ [cytosol] | several | - | SLC38A5 or SLC38A3 | -
HMR_5507 | asparagine [cytosol] + serine [extracellular] <=> asparagine [extracellular] + serine [cytosol] | several | - | SLC7A5 | 14770309, 14770310
HMR_5518 | asparagine [cytosol] + methionine [extracellular] <=> asparagine [extracellular] + methionine [cytosol] | several | - | SLC7A5 | 14770309, 14770310
HMR_5528 | asparagine [cytosol] + tryptophan [extracellular] <=> asparagine [extracellular] + tryptophan [cytosol] | several | - | SLC7A5 or ABCA1 | 14770309, 14770310
HMR_5537 | asparagine [cytosol] + phenylalanine [extracellular] <=> asparagine [extracellular] + phenylalanine [cytosol] | several | - | SLC7A5 or ABCA1 | 14770309, 14770310
HMR_5545 | asparagine [cytosol] + tyrosine [extracellular] <=> asparagine [extracellular] + tyrosine [cytosol] | several | - | SLC7A5 | 14770309, 14770310
HMR_5558 | asparagine [cytosol] + leucine [extracellular] <=> asparagine [extracellular] + leucine [cytosol] | several | - | SLC7A5 | 14770309, 14770310
HMR_5563 | asparagine [cytosol] + proline [extracellular] <=> asparagine [extracellular] + proline [cytosol] | several | - | SLC7A5 | 14770309, 14770310
HMR_5568 | asparagine [cytosol] + valine [extracellular] <=> asparagine [extracellular] + valine [cytosol] | several | - | SLC7A5 | 14770309, 14770310
HMR_5569 | asparagine [cytosol] + threonine [extracellular] <=> asparagine [extracellular] + threonine [cytosol] | several | - | SLC7A5 | 14770309, 14770310
HMR_5570 | asparagine [cytosol] + homoserine [extracellular] <=> asparagine [extracellular] + homoserine [cytosol] | several | - | SLC7A5 | 14770309, 14770310
HMR_5571 | asparagine [cytosol] + isoleucine [extracellular] <=> asparagine [extracellular] + isoleucine [cytosol] | several | - | SLC7A5 | 14770309, 14770310
HMR_5752 | asparagine [extracellular] + glycine [cytosol] + Na+ [extracellular] => asparagine [cytosol] + glycine [extracellular] + Na+ [cytosol] | several | - | SLC7A6 | 14770309, 14770310
HMR_5597 | asparagine [cytosol] + glycine [extracellular] + Na+ [extracellular] => asparagine [extracellular] + glycine [cytosol] + Na+ [cytosol] | several | - | SLC7A6 or SLC7A5 | 14770309, 14770310
HMR_5754 | asparagine [extracellular] + glutamine [cytosol] + Na+ [extracellular] => asparagine [cytosol] + glutamine [extracellular] + Na+ [cytosol] | several | - | SLC7A6 or SLC1A5 | 14770309, 14770310
HMR_5627 | asparagine [cytosol] + glutamine [extracellular] + Na+ [extracellular] => asparagine [extracellular] + glutamine [cytosol] + Na+ [cytosol] | several | - | SLC7A6 or SLC1A5 | 14770309, 14770310
HMR_5755 | asparagine [extracellular] + Na+ [extracellular] + serine [cytosol] => asparagine [cytosol] + Na+ [cytosol] + serine [extracellular] | several | - | SLC7A6 or SLC1A5 | 14770309, 14770310
HMR_5642 | asparagine [cytosol] + Na+ [extracellular] + serine [extracellular] => asparagine [extracellular] + Na+ [cytosol] + serine [cytosol] | several | - | SLC7A6 or SLC1A5 | 14770309, 14770310
HMR_5756 | asparagine [extracellular] + methionine [cytosol] + Na+ [extracellular] => asparagine [cytosol] + methionine [extracellular] + Na+ [cytosol] | several | - | SLC7A6 | 14770309, 14770310
HMR_5657 | asparagine [cytosol] + methionine [extracellular] + Na+ [extracellular] => asparagine [extracellular] + methionine [cytosol] + Na+ [cytosol] | several | - | SLC7A6 or SLC7A5 | 14770309, 14770310
HMR_5757 | asparagine [extracellular] + Na+ [extracellular] + tryptophan [cytosol] => asparagine [cytosol] + Na+ [cytosol] + tryptophan [extracellular] | several | - | SLC7A6 | 14770309, 14770310
HMR_5672 | asparagine [cytosol] + Na+ [extracellular] + tryptophan [extracellular] => asparagine [extracellular] + Na+ [cytosol] + tryptophan [cytosol] | several | - | SLC7A6 or SLC7A5 | 14770309, 14770310
HMR_5758 | asparagine [extracellular] + Na+ [extracellular] + phenylalanine [cytosol] => asparagine [cytosol] + Na+ [cytosol] + phenylalanine [extracellular] | several | - | SLC7A6 | 14770309, 14770310
HMR_5687 | asparagine [cytosol] + Na+ [extracellular] + phenylalanine [extracellular] => asparagine [extracellular] + Na+ [cytosol] + phenylalanine [cytosol] | several | - | SLC7A6 | 14770309, 14770310
HMR_5759 | asparagine [extracellular] + Na+ [extracellular] + tyrosine [cytosol] => asparagine [cytosol] + Na+ [cytosol] + tyrosine [extracellular] | several | - | SLC7A6 | 14770309, 14770310
HMR_5702 | asparagine [cytosol] + Na+ [extracellular] + tyrosine [extracellular] => asparagine [extracellular] + Na+ [cytosol] + tyrosine [cytosol] | several | - | SLC7A6 | 14770309, 14770310
HMR_5760 | asparagine [extracellular] + cysteine [cytosol] + Na+ [extracellular] => asparagine [cytosol] + cysteine [extracellular] + Na+ [cytosol] | several | - | SLC7A6 or SLC1A5 | 14770309, 14770310
HMR_5717 | asparagine [cytosol] + cysteine [extracellular] + Na+ [extracellular] => asparagine [extracellular] + cysteine [cytosol] + Na+ [cytosol] | several | - | SLC7A6 or SLC1A5 or SLC1A4 | 14770309, 14770310
HMR_5761 | asparagine [extracellular] + leucine [cytosol] + Na+ [extracellular] => asparagine [cytosol] + leucine [extracellular] + Na+ [cytosol] | several | - | SLC7A6 | 14770309, 14770310
HMR_5732 | asparagine [cytosol] + leucine [extracellular] + Na+ [extracellular] => asparagine [extracellular] + leucine [cytosol] + Na+ [cytosol] | several | - | SLC7A6 | 14770309, 14770310
HMR_5762 | asparagine [extracellular] + Na+ [extracellular] + proline [cytosol] => asparagine [cytosol] + Na+ [cytosol] + proline [extracellular] | several | - | SLC7A6 | 14770309, 14770310
HMR_5747 | asparagine [cytosol] + Na+ [extracellular] + proline [extracellular] => asparagine [extracellular] + Na+ [cytosol] + proline [cytosol] | several | - | SLC7A6 | 14770309, 14770310
HMR_5763 | asparagine [extracellular] + Na+ [extracellular] + valine [cytosol] => asparagine [cytosol] + Na+ [cytosol] + valine [extracellular] | several | - | SLC7A6 | 14770309, 14770310
HMR_5778 | asparagine [cytosol] + Na+ [extracellular] + valine [extracellular] => asparagine [extracellular] + Na+ [cytosol] + valine [cytosol] | several | - | SLC7A6 | 14770309, 14770310
HMR_5764 | asparagine [extracellular] + Na+ [extracellular] + threonine [cytosol] => asparagine [cytosol] + Na+ [cytosol] + threonine [extracellular] | several | - | SLC7A6 or SLC1A5 | 14770309, 14770310
HMR_5793 | asparagine [cytosol] + Na+ [extracellular] + threonine [extracellular] => asparagine [extracellular] + Na+ [cytosol] + threonine [cytosol] | several | - | SLC7A6 or SLC1A5 | 14770309, 14770310
HMR_5765 | asparagine [extracellular] + homoserine [cytosol] + Na+ [extracellular] => asparagine [cytosol] + homoserine [extracellular] + Na+ [cytosol] | several | - | SLC7A6 | 14770309, 14770310
HMR_5808 | asparagine [cytosol] + homoserine [extracellular] + Na+ [extracellular] => asparagine [extracellular] + homoserine [cytosol] + Na+ [cytosol] | several | - | SLC7A6 | 14770309, 14770310
HMR_5766 | asparagine [extracellular] + isoleucine [cytosol] + Na+ [extracellular] => asparagine [cytosol] + isoleucine [extracellular] + Na+ [cytosol] | several | - | SLC7A6 | 14770309, 14770310
HMR_5823 | asparagine [cytosol] + isoleucine [extracellular] + Na+ [extracellular] => asparagine [extracellular] + isoleucine [cytosol] + Na+ [cytosol] | several | - | SLC7A6 | 14770309, 14770310
HMR_5882 | asparagine [extracellular] + lysine [cytosol] + Na+ [extracellular] => asparagine [cytosol] + lysine [extracellular] + Na+ [cytosol] | several | - | SLC7A6 | 14770309, 14770310
HMR_5918 | asparagine [cytosol] + lysine [extracellular] => asparagine [extracellular] + lysine [cytosol] | several | - | SLC7A9 and SLC7A6 and SLC3A1 | 14770309, 14770310
HMR_5884 | asparagine [extracellular] + Na+ [extracellular] + ornithine [cytosol] => asparagine [cytosol] + Na+ [cytosol] + ornithine [extracellular] | several | - | SLC7A6 | 14770309, 14770310
HMR_5950 | asparagine [cytosol] + ornithine [extracellular] => asparagine [extracellular] + ornithine [cytosol] | several | - | SLC7A9 and SLC7A6 and SLC3A1 | 14770309, 14770310
HMR_5885 | asparagine [extracellular] + histidine [cytosol] + Na+ [extracellular] => asparagine [cytosol] + histidine [extracellular] + Na+ [cytosol] | several | - | SLC7A6 | 14770309, 14770310
HMR_5966 | asparagine [cytosol] + histidine [extracellular] => asparagine [extracellular] + histidine [cytosol] | several | - | SLC7A9 and SLC7A6 and SLC3A1 | 14770309, 14770310
HMR_5886 | asparagine [extracellular] + citrulline [cytosol] + Na+ [extracellular] => asparagine [cytosol] + citrulline [extracellular] + Na+ [cytosol] | several | - | SLC7A6 | 14770309, 14770310
HMR_5982 | asparagine [cytosol] + citrulline [extracellular] => asparagine [extracellular] + citrulline [cytosol] | several | - | SLC7A9 and SLC7A6 and SLC3A1 | 14770309, 14770310
HMR_6382 | asparagine [extracellular] + H+ [cytosol] + Na+ [extracellular] => asparagine [cytosol] + H+ [extracellular] + Na+ [cytosol] | several | - | SLC38A5 or SLC38A1 or SLC38A2 or SLC38A4 or SLC6A14 | 12845534
HMR_5096 | asparagine [cytosol] => asparagine [mitochondria] | several | - | - | 11452978
Transport of L-Asparagine by Atb0 Transporter | asparagine [extracellular] + chloride [extracellular] + 2 Na+ [extracellular] => asparagine [cytosol] + chloride [cytosol] + 2 Na+ [cytosol] | several | - | SLC6A14 | 18195088
Asparagine Transport by B0At3 | asparagine [extracellular] + chloride [extracellular] + Na+ [extracellular] => asparagine [cytosol] + chloride [cytosol] + Na+ [cytosol] | several | - | CLTRN and SLC6A18 | -
HMR_4849 | citrulline [cytosol] <=> citrulline [extracellular] | several | - | SLC7A2 | 14770310, 11004451, 15465786, 16082501, 17466261, 7718542, 10049700, 10072483, 10391915, 10574970, 11311135, 11389679, 11557028, 11564694, 11742812, 11827462, 12117417, 12824232, 14574404, 7690540, 9751058, 9759917, 12883891, 16288981, 1904693, 4424190, 6432599, 9868191
HMR_4995 | citrulline [extracellular] + H+ [extracellular] + ornithine [cytosol] => citrulline [cytosol] + H+ [cytosol] + ornithine [extracellular] | several | - | - | 14770309, 14770310
HMR_5581 | citrulline [cytosol] + lysine [extracellular] <=> citrulline [extracellular] + lysine [cytosol] | several | - | SLC7A6 or SLC7A5 | 14770309, 14770310
HMR_5586 | citrulline [cytosol] + histidine [extracellular] <=> citrulline [extracellular] + histidine [cytosol] | several | - | SLC7A6 or SLC7A5 | 14770309, 14770310
HMR_5971 | citrulline [extracellular] + glycine [cytosol] => citrulline [cytosol] + glycine [extracellular] | several | - | SLC7A9 and SLC7A6 and SLC3A1 | 14770309, 14770310
HMR_5831 | citrulline [cytosol] + glycine [extracellular] + Na+ [extracellular] => citrulline [extracellular] + glycine [cytosol] + Na+ [cytosol] | several | - | SLC7A6 | 14770309, 14770310
HMR_5973 | citrulline [extracellular] + glutamine [cytosol] => citrulline [cytosol] + glutamine [extracellular] | several | - | SLC7A9 and SLC7A6 and SLC3A1 | 14770309, 14770310
HMR_5841 | citrulline [cytosol] + glutamine [extracellular] + Na+ [extracellular] => citrulline [extracellular] + glutamine [cytosol] + Na+ [cytosol] | several | - | SLC7A6 | 14770309, 14770310